SRR9221964.asm1 (Gibbons-Lab/2021_microbiome_course_data): Lysine biosynthesis
Organism: an organism or community that the file does not name
4 reactions and 7 genes.
The model file names no subsystems; reactions are grouped by the subsystem or pathway that their identifiers have in BiGG, VMH, KEGG or MetaCyc, so a group may be only a fragment of its pathway.

1. Dihydrodipicolinate reductase (NADH) reversible, EC 1.3.1.26
   2,3-Dihydrodipicolinate + H+ + NADH → NAD+ + 2,3,4,5-Tetrahydrodipicolinate  (cytosol)
   Genes: k141_1684_3 or k141_1694_24

2. L-2,3,4,5-tetrahydrodipicolinate N2-acetyltransferase, EC 2.3.1.-, 2.3.1.89
   Acetyl-CoA + H2O + 2,3,4,5-Tetrahydrodipicolinate ⇌ CoA + N-Acetyl-L-2-amino-6-oxopimelate  (cytosol)
   Genes: k141_1694_23

3. E N-acetyl-L,L-diaminopimelate aminotransferase, EC 2.6.1.-
   L-Glutamate + N-Acetyl-L-2-amino-6-oxopimelate ⇌ 2-Oxoglutarate + N6-Acetyl-LL-2,6-diaminoheptanedioate  (cytosol)
   Genes: k141_765_1

4. N-acetyl-L,L-diaminopimelate deacetylase, EC 3.5.1.47
   H2O + N6-Acetyl-LL-2,6-diaminoheptanedioate ⇌ LL-2,6-Diaminoheptanedioate + Acetate  (cytosol)
   Genes: k141_1257_4 or k141_1261_1 or k141_1326_73